A KEGG organism pathway
Organism: Acinetobacter sp. Ac-14 (Prokaryotes > Bacteria > other Gammaproteobacteria > Acinetobacter)
The steps and any description are KEGG's general ones. This genome's genes are matched to them by orthology.
Only part of this genome's gene assignments is listed here. (part 1 of 4)

## Reaction sequence 1 (genes listed for only part of it)
(1) Palmitoyl-CoA <=> trans-Hexadec-2-enoyl-CoA. Palmitoyl-CoA + FAD <=> trans-Hexadec-2-enoyl-CoA + FADH2 (R01279, EC 1.3.8.7). Catalysed by acyl-CoA dehydrogenase: IOD65_03445.
(2) trans-Hexadec-2-enoyl-CoA <=> (S)-3-Hydroxyhexadecanoyl-CoA. (S)-3-Hydroxyhexadecanoyl-CoA <=> trans-Hexadec-2-enoyl-CoA + H2O (R04738, EC 4.2.1.17). Catalysed by enoyl-CoA hydratase: IOD65_00280, IOD65_14100; 3-hydroxyacyl-CoA dehydrogenase / enoyl-CoA hydratase / 3-hydroxybutyryl-CoA epimerase / enoyl-CoA isomerase: fadB (IOD65_18140).
(3) (S)-3-Hydroxyhexadecanoyl-CoA <=> 3-Oxopalmitoyl-CoA. (S)-3-Hydroxyhexadecanoyl-CoA + NAD+ <=> 3-Oxopalmitoyl-CoA + NADH + H+ (R04737, EC 1.1.1.35). Catalysed by 3-hydroxyacyl-CoA dehydrogenase / enoyl-CoA hydratase / 3-hydroxybutyryl-CoA epimerase / enoyl-CoA isomerase: fadB.
(4) 3-Oxopalmitoyl-CoA <=> Tetradecanoyl-CoA + Acetyl-CoA. Tetradecanoyl-CoA + Acetyl-CoA <=> CoA + 3-Oxopalmitoyl-CoA (R03991, EC 2.3.1.16). Catalysed by acetyl-CoA acyltransferase: fadA (IOD65_18145).
(5) Tetradecanoyl-CoA <=> trans-Tetradec-2-enoyl-CoA. Tetradecanoyl-CoA + FAD <=> trans-Tetradec-2-enoyl-CoA + FADH2 (R03990, EC 1.3.8.7). Catalysed by acyl-CoA dehydrogenase: IOD65_03445.
(6) trans-Tetradec-2-enoyl-CoA <=> (S)-3-Hydroxytetradecanoyl-CoA. (S)-3-Hydroxytetradecanoyl-CoA <=> trans-Tetradec-2-enoyl-CoA + H2O (R04740, EC 4.2.1.17). Catalysed by enoyl-CoA hydratase: IOD65_00280, IOD65_14100; 3-hydroxyacyl-CoA dehydrogenase / enoyl-CoA hydratase / 3-hydroxybutyryl-CoA epimerase / enoyl-CoA isomerase: fadB.
(7) (S)-3-Hydroxytetradecanoyl-CoA <=> 3-Oxotetradecanoyl-CoA. (S)-3-Hydroxytetradecanoyl-CoA + NAD+ <=> 3-Oxotetradecanoyl-CoA + NADH (R04739, EC 1.1.1.35). Catalysed by 3-hydroxyacyl-CoA dehydrogenase / enoyl-CoA hydratase / 3-hydroxybutyryl-CoA epimerase / enoyl-CoA isomerase: fadB.
(8) 3-Oxotetradecanoyl-CoA <=> Lauroyl-CoA + Acetyl-CoA. Lauroyl-CoA + Acetyl-CoA <=> CoA + 3-Oxotetradecanoyl-CoA (R03858, EC 2.3.1.16). Catalysed by acetyl-CoA acyltransferase: fadA.
(9) Lauroyl-CoA <=> 2-trans-Dodecenoyl-CoA. Lauroyl-CoA + FAD <=> 2-trans-Dodecenoyl-CoA + FADH2 (R03857, EC 1.3.8.7). Catalysed by acyl-CoA dehydrogenase: IOD65_03445.
(10) 2-trans-Dodecenoyl-CoA <=> (S)-3-Hydroxydodecanoyl-CoA. (S)-3-Hydroxydodecanoyl-CoA <=> 2-trans-Dodecenoyl-CoA + H2O (R04170, EC 4.2.1.17). Catalysed by enoyl-CoA hydratase: IOD65_00280, IOD65_14100; 3-hydroxyacyl-CoA dehydrogenase / enoyl-CoA hydratase / 3-hydroxybutyryl-CoA epimerase / enoyl-CoA isomerase: fadB.
(11) (S)-3-Hydroxydodecanoyl-CoA <=> 3-Oxododecanoyl-CoA. (S)-3-Hydroxydodecanoyl-CoA + NAD+ <=> 3-Oxododecanoyl-CoA + NADH + H+ (R04741, EC 1.1.1.35). Catalysed by 3-hydroxyacyl-CoA dehydrogenase / enoyl-CoA hydratase / 3-hydroxybutyryl-CoA epimerase / enoyl-CoA isomerase: fadB.
(12) 3-Oxododecanoyl-CoA <=> Decanoyl-CoA + Acetyl-CoA. Decanoyl-CoA + Acetyl-CoA <=> CoA + 3-Oxododecanoyl-CoA (R04742, EC 2.3.1.16). Catalysed by acetyl-CoA acyltransferase: fadA.
(13) Decanoyl-CoA <=> trans-Dec-2-enoyl-CoA. Decanoyl-CoA + FAD <=> trans-Dec-2-enoyl-CoA + FADH2 (R04754, EC 1.3.8.7). Catalysed by acyl-CoA dehydrogenase: IOD65_03445.
(14) trans-Dec-2-enoyl-CoA <=> (S)-Hydroxydecanoyl-CoA. (S)-Hydroxydecanoyl-CoA <=> trans-Dec-2-enoyl-CoA + H2O (R04744, EC 4.2.1.17). Catalysed by enoyl-CoA hydratase: IOD65_00280, IOD65_14100; 3-hydroxyacyl-CoA dehydrogenase / enoyl-CoA hydratase / 3-hydroxybutyryl-CoA epimerase / enoyl-CoA isomerase: fadB.
(15) (S)-Hydroxydecanoyl-CoA <=> 3-Oxodecanoyl-CoA. Reaction R04743.
(16) 3-Oxodecanoyl-CoA <=> Octanoyl-CoA + Acetyl-CoA. Octanoyl-CoA + Acetyl-CoA <=> CoA + 3-Oxodecanoyl-CoA (R03778, EC 2.3.1.16). Catalysed by acetyl-CoA acyltransferase: fadA.
(17) Octanoyl-CoA <=> trans-Oct-2-enoyl-CoA. Octanoyl-CoA + FAD <=> trans-Oct-2-enoyl-CoA + FADH2 (R03777, EC 1.3.8.7). Catalysed by acyl-CoA dehydrogenase: IOD65_03445.
(18) trans-Oct-2-enoyl-CoA <=> (S)-3-Hydroxyoctanoyl-CoA. (S)-3-Hydroxyoctanoyl-CoA <=> trans-Oct-2-enoyl-CoA + H2O (R04746, EC 4.2.1.17). Catalysed by enoyl-CoA hydratase: IOD65_00280, IOD65_14100; 3-hydroxyacyl-CoA dehydrogenase / enoyl-CoA hydratase / 3-hydroxybutyryl-CoA epimerase / enoyl-CoA isomerase: fadB.
(19) (S)-3-Hydroxyoctanoyl-CoA <=> 3-Oxooctanoyl-CoA. (S)-3-Hydroxyoctanoyl-CoA + NAD+ <=> 3-Oxooctanoyl-CoA + NADH + H+ (R04745, EC 1.1.1.35). Catalysed by 3-hydroxyacyl-CoA dehydrogenase / enoyl-CoA hydratase / 3-hydroxybutyryl-CoA epimerase / enoyl-CoA isomerase: fadB.
(20) 3-Oxooctanoyl-CoA <=> Hexanoyl-CoA + Acetyl-CoA. Hexanoyl-CoA + Acetyl-CoA <=> CoA + 3-Oxooctanoyl-CoA (R04747, EC 2.3.1.16). Catalysed by acetyl-CoA acyltransferase: fadA.
(21) Hexanoyl-CoA <=> trans-Hex-2-enoyl-CoA. Hexanoyl-CoA + FAD <=> trans-Hex-2-enoyl-CoA + FADH2 (R04751, EC 1.3.8.7). Catalysed by acyl-CoA dehydrogenase: IOD65_03445.
(22) trans-Hex-2-enoyl-CoA <=> (S)-Hydroxyhexanoyl-CoA. (S)-Hydroxyhexanoyl-CoA <=> trans-Hex-2-enoyl-CoA + H2O (R04749, EC 4.2.1.17). Catalysed by enoyl-CoA hydratase: IOD65_00280, IOD65_14100; 3-hydroxyacyl-CoA dehydrogenase / enoyl-CoA hydratase / 3-hydroxybutyryl-CoA epimerase / enoyl-CoA isomerase: fadB.
(23) (S)-Hydroxyhexanoyl-CoA <=> 3-Oxohexanoyl-CoA. (S)-Hydroxyhexanoyl-CoA + NAD+ <=> 3-Oxohexanoyl-CoA + NADH + H+ (R04748, EC 1.1.1.35). Catalysed by 3-hydroxyacyl-CoA dehydrogenase / enoyl-CoA hydratase / 3-hydroxybutyryl-CoA epimerase / enoyl-CoA isomerase: fadB.
(24) 3-Oxohexanoyl-CoA <=> Butanoyl-CoA + Acetyl-CoA. Acetyl-CoA + Butanoyl-CoA <=> CoA + 3-Oxohexanoyl-CoA (R01177, EC 2.3.1.16, 2.3.1.9). Catalysed by acetyl-CoA C-acetyltransferase: IOD65_08260; acetyl-CoA acyltransferase: fadA.
(25) Butanoyl-CoA <=> Crotonoyl-CoA. Butanoyl-CoA + FAD <=> FADH2 + Crotonoyl-CoA (R01175, EC 1.3.8.7). Catalysed by acyl-CoA dehydrogenase: IOD65_03445.
(26) Crotonoyl-CoA <=> (S)-3-Hydroxybutanoyl-CoA. (S)-3-Hydroxybutanoyl-CoA <=> Crotonoyl-CoA + H2O (R03026, EC 4.2.1.17). Catalysed by enoyl-CoA hydratase: IOD65_00280, IOD65_14100; 3-hydroxyacyl-CoA dehydrogenase / enoyl-CoA hydratase / 3-hydroxybutyryl-CoA epimerase / enoyl-CoA isomerase: fadB.
(27) (S)-3-Hydroxybutanoyl-CoA <=> Acetoacetyl-CoA. (S)-3-Hydroxybutanoyl-CoA + NAD+ <=> Acetoacetyl-CoA + NADH + H+ (R01975, EC 1.1.1.35). Catalysed by 3-hydroxyacyl-CoA dehydrogenase / enoyl-CoA hydratase / 3-hydroxybutyryl-CoA epimerase / enoyl-CoA isomerase: fadB.
(28) Acetoacetyl-CoA <=> Acetyl-CoA. 2 Acetyl-CoA <=> CoA + Acetoacetyl-CoA (R00238, EC 2.3.1.16, 2.3.1.9). Catalysed by acetyl-CoA C-acetyltransferase: IOD65_08260; acetyl-CoA acyltransferase: fadA.

## Reaction sequence 2 (genes listed for only part of it)
(1) Pyruvate <=> (S)-2-Acetolactate. (S)-2-Acetolactate + CO2 <=> 2 Pyruvate (R00226, EC 2.2.1.6). Catalysed by acetolactate synthase I/II/III large subunit: IOD65_17035; acetolactate synthase I/III small subunit: ilvN (IOD65_17030).
(2) (S)-2-Acetolactate <=> 3-Hydroxy-3-methyl-2-oxobutanoic acid (R05071, EC 1.1.1.86). Catalysed by ketol-acid reductoisomerase: ilvC (IOD65_17025).
(3) 3-Hydroxy-3-methyl-2-oxobutanoic acid => (R)-2,3-Dihydroxy-3-methylbutanoate. (R)-2,3-Dihydroxy-3-methylbutanoate + NADP+ <=> 3-Hydroxy-3-methyl-2-oxobutanoic acid + NADPH + H+ (R04440, EC 1.1.1.86). Catalysed by ketol-acid reductoisomerase: ilvC.
  Alternative to steps 2-3: (S)-2-Acetolactate => (R)-2,3-Dihydroxy-3-methylbutanoate. (R)-2,3-Dihydroxy-3-methylbutanoate + NADP+ <=> (S)-2-Acetolactate + NADPH + H+ (R04439, EC 1.1.1.86). Catalysed by ketol-acid reductoisomerase: ilvC.
(4) (R)-2,3-Dihydroxy-3-methylbutanoate <=> 3-Methyl-2-oxobutanoic acid. (R)-2,3-Dihydroxy-3-methylbutanoate <=> 3-Methyl-2-oxobutanoic acid + H2O (R04441, EC 4.2.1.9). Catalysed by dihydroxy-acid dehydratase: ilvD (IOD65_01095).
(5) 3-Methyl-2-oxobutanoic acid <=> L-Valine. Reaction R01214.
(6) New starting compound: 2-Oxobutanoate <=> (S)-2-Aceto-2-hydroxybutanoate. Pyruvate + 2-Oxobutanoate <=> (S)-2-Aceto-2-hydroxybutanoate + CO2 (R08648, EC 2.2.1.6). Catalysed by acetolactate synthase I/II/III large subunit: IOD65_17035; acetolactate synthase I/III small subunit: ilvN.
(7) (S)-2-Aceto-2-hydroxybutanoate <=> (R)-3-Hydroxy-3-methyl-2-oxopentanoate (R05069, EC 1.1.1.86). Catalysed by ketol-acid reductoisomerase: ilvC.
(8) (R)-3-Hydroxy-3-methyl-2-oxopentanoate => (R)-2,3-Dihydroxy-3-methylpentanoate. (R)-2,3-Dihydroxy-3-methylpentanoate + NADP+ <=> (R)-3-Hydroxy-3-methyl-2-oxopentanoate + NADPH + H+ (R05068, EC 1.1.1.86). Catalysed by ketol-acid reductoisomerase: ilvC.
(9) (R)-2,3-Dihydroxy-3-methylpentanoate <=> (S)-3-Methyl-2-oxopentanoic acid. (R)-2,3-Dihydroxy-3-methylpentanoate <=> (S)-3-Methyl-2-oxopentanoic acid + H2O (R05070, EC 4.2.1.9). Catalysed by dihydroxy-acid dehydratase: ilvD.
(10) (S)-3-Methyl-2-oxopentanoic acid <=> L-Isoleucine. Reaction R02199.

## Reaction sequence 3 (genes listed for only part of it)
(1) 5-Phospho-alpha-D-ribose 1-diphosphate + L-Glutamine <=> 5-Phosphoribosylamine. 5-Phosphoribosylamine + Diphosphate + L-Glutamate <=> L-Glutamine + 5-Phospho-alpha-D-ribose 1-diphosphate + H2O (R01072, EC 2.4.2.14). Catalysed by amidophosphoribosyltransferase: purF (IOD65_07195).
(2) 5-Phosphoribosylamine <=> 5'-Phosphoribosylglycinamide. ATP + 5-Phosphoribosylamine + Glycine <=> ADP + Orthophosphate + 5'-Phosphoribosylglycinamide (R04144, EC 6.3.4.13). Catalysed by phosphoribosylamine---glycine ligase: purD (IOD65_07565).
(3) 5'-Phosphoribosylglycinamide <=> 5'-Phosphoribosyl-N-formylglycinamide. Reaction R04325 or R06974.
(4) 5'-Phosphoribosyl-N-formylglycinamide <=> 2-(Formamido)-N1-(5'-phosphoribosyl)acetamidine. ATP + 5'-Phosphoribosyl-N-formylglycinamide + L-Glutamine + H2O <=> ADP + Orthophosphate + 2-(Formamido)-N1-(5'-phosphoribosyl)acetamidine + L-Glutamate (R04463, EC 6.3.5.3). Catalysed by phosphoribosylformylglycinamidine synthase: purL (IOD65_05845).
(5) 2-(Formamido)-N1-(5'-phosphoribosyl)acetamidine <=> Aminoimidazole ribotide. ATP + 2-(Formamido)-N1-(5'-phosphoribosyl)acetamidine <=> ADP + Orthophosphate + Aminoimidazole ribotide (R04208, EC 6.3.3.1). Catalysed by phosphoribosylformylglycinamidine cyclo-ligase: purM (IOD65_05740).
(6) Aminoimidazole ribotide <=> 5-Carboxyamino-1-(5-phospho-D-ribosyl)imidazole. Reaction R07404.
(7) 5-Carboxyamino-1-(5-phospho-D-ribosyl)imidazole <=> 1-(5-Phospho-D-ribosyl)-5-amino-4-imidazolecarboxylate (R07405, EC 5.4.99.18). Catalysed by 5-(carboxyamino)imidazole ribonucleotide mutase: purE (IOD65_00870).
(8) 1-(5-Phospho-D-ribosyl)-5-amino-4-imidazolecarboxylate <=> 1-(5'-Phosphoribosyl)-5-amino-4-(N-succinocarboxamide)-imidazole. ATP + 1-(5-Phospho-D-ribosyl)-5-amino-4-imidazolecarboxylate + L-Aspartate <=> ADP + Orthophosphate + 1-(5'-Phosphoribosyl)-5-amino-4-(N-succinocarboxamide)-imidazole (R04591, EC 6.3.2.6). Catalysed by phosphoribosylaminoimidazole-succinocarboxamide synthase: purC (IOD65_01260).
(9) 1-(5'-Phosphoribosyl)-5-amino-4-(N-succinocarboxamide)-imidazole <=> 1-(5'-Phosphoribosyl)-5-amino-4-imidazolecarboxamide. 1-(5'-Phosphoribosyl)-5-amino-4-(N-succinocarboxamide)-imidazole <=> Fumarate + 1-(5'-Phosphoribosyl)-5-amino-4-imidazolecarboxamide (R04559, EC 4.3.2.2). Catalysed by adenylosuccinate lyase: purB (IOD65_06380).
(10) 1-(5'-Phosphoribosyl)-5-amino-4-imidazolecarboxamide <=> 1-(5'-Phosphoribosyl)-5-formamido-4-imidazolecarboxamide. 10-Formyltetrahydrofolate + 1-(5'-Phosphoribosyl)-5-amino-4-imidazolecarboxamide <=> Tetrahydrofolate + 1-(5'-Phosphoribosyl)-5-formamido-4-imidazolecarboxamide (R04560, EC 2.1.2.3). Catalysed by phosphoribosylaminoimidazolecarboxamide formyltransferase / IMP cyclohydrolase: purH (IOD65_07570).
(11) 1-(5'-Phosphoribosyl)-5-formamido-4-imidazolecarboxamide <=> IMP. IMP + H2O <=> 1-(5'-Phosphoribosyl)-5-formamido-4-imidazolecarboxamide (R01127, EC 3.5.4.10). Catalysed by phosphoribosylaminoimidazolecarboxamide formyltransferase / IMP cyclohydrolase: purH.

## Reaction sequence 4
(1) Benzoate <=> (1R,6S)-1,6-Dihydroxycyclohexa-2,4-diene-1-carboxylate. Benzoate + NADH + H+ + Oxygen <=> (1R,6S)-1,6-Dihydroxycyclohexa-2,4-diene-1-carboxylate + NAD+ (R05621, EC 1.14.12.10). Catalysed by benzoate/toluate 1,2-dioxygenase subunit alpha: benA (IOD65_13145); benzoate/toluate 1,2-dioxygenase subunit beta: benB (IOD65_13150); benzoate/toluate 1,2-dioxygenase reductase component: IOD65_13155.
(2) (1R,6S)-1,6-Dihydroxycyclohexa-2,4-diene-1-carboxylate <=> Catechol. (1R,6S)-1,6-Dihydroxycyclohexa-2,4-diene-1-carboxylate + NAD+ <=> Catechol + NADH + CO2 + H+ (R00813, EC 1.3.1.25). Catalysed by dihydroxycyclohexadiene carboxylate dehydrogenase: IOD65_13160.
(3) New starting compound: Toluate <=> cis-1,2-Dihydroxy-4-methylcyclohexa-3,5-diene-1-carboxylate. Toluate + Oxygen + NADH + H+ <=> cis-1,2-Dihydroxy-4-methylcyclohexa-3,5-diene-1-carboxylate + NAD+ (R05290, EC 1.14.12.-). Catalysed by benzoate/toluate 1,2-dioxygenase subunit alpha: benA; benzoate/toluate 1,2-dioxygenase subunit beta: benB; benzoate/toluate 1,2-dioxygenase reductase component: IOD65_13155.
(4) cis-1,2-Dihydroxy-4-methylcyclohexa-3,5-diene-1-carboxylate <=> 4-Methylcatechol. cis-1,2-Dihydroxy-4-methylcyclohexa-3,5-diene-1-carboxylate + NAD+ <=> 4-Methylcatechol + CO2 + NADH + H+ (R05292, EC 1.3.1.67). Catalysed by dihydroxycyclohexadiene carboxylate dehydrogenase: IOD65_13160.
(5) New starting compound: o-Toluate <=> 1,2-Dihydroxy-6-methylcyclohexa-3,5-dienecarboxylate. o-Toluate + Oxygen + NADH + H+ <=> 1,2-Dihydroxy-6-methylcyclohexa-3,5-dienecarboxylate + NAD+ (R05428, EC 1.14.12.-). Catalysed by benzoate/toluate 1,2-dioxygenase subunit alpha: benA; benzoate/toluate 1,2-dioxygenase subunit beta: benB; benzoate/toluate 1,2-dioxygenase reductase component: IOD65_13155.
(6) 1,2-Dihydroxy-6-methylcyclohexa-3,5-dienecarboxylate <=> 2,3-Dihydroxytoluene. 1,2-Dihydroxy-6-methylcyclohexa-3,5-dienecarboxylate + NAD+ <=> 2,3-Dihydroxytoluene + NADH + CO2 + H+ (R05314, EC 1.3.1.68). Catalysed by dihydroxycyclohexadiene carboxylate dehydrogenase: IOD65_13160.
(7) New starting compound: m-Methylbenzoate <=> 1,6-Dihydroxy-5-methylcyclohexa-2,4-dienecarboxylate. m-Methylbenzoate + NADH + Oxygen + H+ <=> 1,6-Dihydroxy-5-methylcyclohexa-2,4-dienecarboxylate + NAD+ (R05665, EC 1.14.12.-). Catalysed by benzoate/toluate 1,2-dioxygenase subunit alpha: benA; benzoate/toluate 1,2-dioxygenase subunit beta: benB; benzoate/toluate 1,2-dioxygenase reductase component: IOD65_13155.
(8) 1,6-Dihydroxy-5-methylcyclohexa-2,4-dienecarboxylate <=> 2,3-Dihydroxytoluene. 1,6-Dihydroxy-5-methylcyclohexa-2,4-dienecarboxylate + NAD+ <=> 2,3-Dihydroxytoluene + CO2 + NADH + H+ (R05309, EC 1.3.1.-). Catalysed by dihydroxycyclohexadiene carboxylate dehydrogenase: IOD65_13160.

## Reaction sequence 5
(1) Oxaloacetate + Propanoyl-CoA <=> 2-Methylcitrate. 2-Methylcitrate + CoA <=> Propanoyl-CoA + Oxaloacetate + H2O (R00931, EC 2.3.3.5). Catalysed by 2-methylcitrate synthase: prpC (IOD65_00455).
(2) 2-Methylcitrate <=> 2-Methyl-trans-aconitate. 2-Methylcitrate <=> 2-Methyl-trans-aconitate + H2O (R11263, EC 4.2.1.117). Catalysed by 2-methylcitrate dehydratase (2-methyl-trans-aconitate forming): acnD (IOD65_00450).
(3) 2-Methyl-trans-aconitate <=> (Z)-But-2-ene-1,2,3-tricarboxylate (R11264, EC 5.3.3.-). Catalysed by 2-methylaconitate isomerase: prpF (IOD65_04695).
(4) (Z)-But-2-ene-1,2,3-tricarboxylate <=> (2S,3R)-3-Hydroxybutane-1,2,3-tricarboxylate. (2S,3R)-3-Hydroxybutane-1,2,3-tricarboxylate <=> (Z)-But-2-ene-1,2,3-tricarboxylate + H2O (R04425, EC 4.2.1.99). Catalysed by aconitate hydratase A / 2-methylisocitrate dehydratase: acnA (IOD65_16985).
(5) (2S,3R)-3-Hydroxybutane-1,2,3-tricarboxylate <=> Succinate. (2S,3R)-3-Hydroxybutane-1,2,3-tricarboxylate <=> Pyruvate + Succinate (R00409, EC 4.1.3.30). Catalysed by methylisocitrate lyase: prpB (IOD65_00460).
(6) Succinate <=> Fumarate. Quinone + Succinate <=> Hydroquinone + Fumarate (R02164, EC 1.3.5.1). Catalysed by succinate dehydrogenase cytochrome b subunit: sdhC (IOD65_04985); succinate dehydrogenase membrane anchor subunit: sdhD (IOD65_04990).
(7) Fumarate <=> (S)-Malate. (S)-Malate <=> Fumarate + H2O (R01082, EC 4.2.1.2). Catalysed by fumarate hydratase, class II: fumC (IOD65_08570).
(8) (S)-Malate <=> Oxaloacetate. (S)-Malate + Quinone <=> Oxaloacetate + Hydroquinone (R00361, EC 1.1.5.4). Catalysed by malate dehydrogenase (quinone): mqo (IOD65_15010).

## Reaction sequence 6 (genes listed for only part of it)
(1) 5-Phospho-alpha-D-ribose 1-diphosphate <=> 1-(5-Phospho-D-ribosyl)-ATP. 1-(5-Phospho-D-ribosyl)-ATP + Diphosphate <=> ATP + 5-Phospho-alpha-D-ribose 1-diphosphate (R01071, EC 2.4.2.17). Catalysed by ATP phosphoribosyltransferase: IOD65_16380.
(2) 1-(5-Phospho-D-ribosyl)-ATP <=> Phosphoribosyl-AMP. 1-(5-Phospho-D-ribosyl)-ATP + H2O <=> Phosphoribosyl-AMP + Diphosphate (R04035, EC 3.6.1.31). Catalysed by phosphoribosyl-AMP cyclohydrolase / phosphoribosyl-ATP pyrophosphohydrolase: IOD65_17915.
(3) Phosphoribosyl-AMP <=> 5-(5-Phospho-D-ribosylaminoformimino)-1-(5-phosphoribosyl)-imidazole-4-carboxamide. Phosphoribosyl-AMP + H2O <=> 5-(5-Phospho-D-ribosylaminoformimino)-1-(5-phosphoribosyl)-imidazole-4-carboxamide (R04037, EC 3.5.4.19). Catalysed by phosphoribosyl-AMP cyclohydrolase / phosphoribosyl-ATP pyrophosphohydrolase: IOD65_17915.
(4) 5-(5-Phospho-D-ribosylaminoformimino)-1-(5-phosphoribosyl)-imidazole-4-carboxamide <=> N-(5'-Phospho-D-1'-ribulosylformimino)-5-amino-1-(5''-phospho-D-ribosyl)-4-imidazolecarboxamide (R04640, EC 5.3.1.16). Catalysed by phosphoribosylformimino-5-aminoimidazole carboxamide ribotide isomerase: hisA (IOD65_02250).
(5) N-(5'-Phospho-D-1'-ribulosylformimino)-5-amino-1-(5''-phospho-D-ribosyl)-4-imidazolecarboxamide <=> D-erythro-1-(Imidazol-4-yl)glycerol 3-phosphate. N-(5'-Phospho-D-1'-ribulosylformimino)-5-amino-1-(5''-phospho-D-ribosyl)-4-imidazolecarboxamide + L-Glutamine <=> D-erythro-1-(Imidazol-4-yl)glycerol 3-phosphate + 1-(5'-Phosphoribosyl)-5-amino-4-imidazolecarboxamide + L-Glutamate (R04558, EC 4.3.2.10). Catalysed by imidazole glycerol-phosphate synthase subunit HisF: hisF (IOD65_02215); imidazole glycerol-phosphate synthase subunit HisH: hisH (IOD65_02265).
(6) D-erythro-1-(Imidazol-4-yl)glycerol 3-phosphate <=> 3-(Imidazol-4-yl)-2-oxopropyl phosphate. Reaction R03457.
(7) 3-(Imidazol-4-yl)-2-oxopropyl phosphate <=> L-Histidinol phosphate. Reaction R03243.
(8) L-Histidinol phosphate <=> L-Histidinol. Reaction R03013.
(9) L-Histidinol <=> L-Histidinal. L-Histidinol + NAD+ <=> L-Histidinal + NADH + H+ (R03012, EC 1.1.1.23). Catalysed by histidinol dehydrogenase: hisD (IOD65_16375).
(10) L-Histidinal <=> L-Histidine. L-Histidinal + H2O + NAD+ <=> L-Histidine + NADH + H+ (R01163, EC 1.1.1.23). Catalysed by histidinol dehydrogenase: hisD.

## Reaction sequence 7 (genes listed for only part of it)
(1) L-Aspartate <=> 4-Phospho-L-aspartate. Reaction R00480.
(2) 4-Phospho-L-aspartate <=> L-Aspartate 4-semialdehyde. L-Aspartate 4-semialdehyde + Orthophosphate + NADP+ <=> 4-Phospho-L-aspartate + NADPH + H+ (R02291, EC 1.2.1.11). Catalysed by aspartate-semialdehyde dehydrogenase: asd (IOD65_17505).
(3) L-Aspartate 4-semialdehyde <=> (2S,4S)-4-Hydroxy-2,3,4,5-tetrahydrodipicolinate. Reaction R10147.
(4) (2S,4S)-4-Hydroxy-2,3,4,5-tetrahydrodipicolinate <=> 2,3,4,5-Tetrahydrodipicolinate. 2,3,4,5-Tetrahydrodipicolinate + NAD+ + H2O <=> (2S,4S)-4-Hydroxy-2,3,4,5-tetrahydrodipicolinate + NADH + H+ (R04198, EC 1.17.1.8). Catalysed by 4-hydroxy-tetrahydrodipicolinate reductase: dapB (IOD65_01155). Alternatively: 2,3,4,5-Tetrahydrodipicolinate + NADP+ + H2O <=> (2S,4S)-4-Hydroxy-2,3,4,5-tetrahydrodipicolinate + NADPH + H+ (R04199, EC 1.17.1.8). Catalysed by 4-hydroxy-tetrahydrodipicolinate reductase: dapB.
(5) 2,3,4,5-Tetrahydrodipicolinate <=> N-Succinyl-2-L-amino-6-oxoheptanedioate. Succinyl-CoA + 2,3,4,5-Tetrahydrodipicolinate + H2O <=> CoA + N-Succinyl-2-L-amino-6-oxoheptanedioate (R04365, EC 2.3.1.117). Catalysed by 2,3,4,5-tetrahydropyridine-2,6-dicarboxylate N-succinyltransferase: dapD (IOD65_05905).
(6) N-Succinyl-2-L-amino-6-oxoheptanedioate <=> N-Succinyl-LL-2,6-diaminoheptanedioate. Reaction R04475.
(7) N-Succinyl-LL-2,6-diaminoheptanedioate <=> LL-2,6-Diaminoheptanedioate. N-Succinyl-LL-2,6-diaminoheptanedioate + H2O <=> Succinate + LL-2,6-Diaminoheptanedioate (R02734, EC 3.5.1.18). Catalysed by succinyl-diaminopimelate desuccinylase: dapE (IOD65_04325).
(8) LL-2,6-Diaminoheptanedioate <=> meso-2,6-Diaminoheptanedioate (R02735, EC 5.1.1.7). Catalysed by diaminopimelate epimerase: dapF (IOD65_05635).
(9) meso-2,6-Diaminoheptanedioate <=> L-Lysine. meso-2,6-Diaminoheptanedioate <=> L-Lysine + CO2 (R00451, EC 4.1.1.20). Catalysed by diaminopimelate decarboxylase: lysA (IOD65_05630).

## Reaction sequence 8 (genes listed for only part of it)
(1) L-Glutamate <=> L-Glutamyl-tRNA(Glu). Reaction R05578.
(2) L-Glutamyl-tRNA(Glu) <=> (S)-4-Amino-5-oxopentanoate. Reaction R04109.
(3) (S)-4-Amino-5-oxopentanoate <=> 5-Aminolevulinate. 5-Aminolevulinate <=> (S)-4-Amino-5-oxopentanoate (R02272, EC 5.4.3.8). Catalysed by glutamate-1-semialdehyde 2,1-aminomutase: hemL (IOD65_06270).
(4) 5-Aminolevulinate <=> Porphobilinogen. 2 5-Aminolevulinate <=> Porphobilinogen + 2 H2O (R00036, EC 4.2.1.24). Catalysed by porphobilinogen synthase: hemB (IOD65_15165).
(5) Porphobilinogen <=> Hydroxymethylbilane. 4 Porphobilinogen + H2O <=> Hydroxymethylbilane + 4 Ammonia (R00084, EC 2.5.1.61). Catalysed by hydroxymethylbilane synthase: hemC (IOD65_18355).
(6) Hydroxymethylbilane <=> Uroporphyrinogen III. Hydroxymethylbilane <=> Uroporphyrinogen III + H2O (R03165, EC 4.2.1.75). Catalysed by uroporphyrinogen-III synthase: IOD65_18350.
(7) Uroporphyrinogen III <=> Coproporphyrinogen III. Reaction R03197.
(8) Coproporphyrinogen III <=> Protoporphyrinogen IX. Coproporphyrinogen III + Oxygen <=> Protoporphyrinogen IX + 2 CO2 + 2 H2O (R03220, EC 1.3.3.3). Catalysed by coproporphyrinogen III oxidase: hemF (IOD65_02930).
(9) Protoporphyrinogen IX <=> Protoporphyrin. Protoporphyrinogen IX + 3 Acceptor <=> Protoporphyrin + 3 Reduced acceptor (R12605, EC 1.3.99.-). Catalysed by protoporphyrinogen IX oxidase: hemJ (IOD65_15380).
(10) Protoporphyrin <=> Heme. Protoporphyrin + Fe2+ <=> Heme + 2 H+ (R00310, EC 4.98.1.1). Catalysed by protoporphyrin/coproporphyrin ferrochelatase: hemH (IOD65_17745).

## Reaction sequence 9
(1) D-Fructose 6-phosphate <=> D-Glucosamine 6-phosphate. L-Glutamine + D-Fructose 6-phosphate <=> L-Glutamate + D-Glucosamine 6-phosphate (R00768, EC 2.6.1.16). Catalysed by glutamine---fructose-6-phosphate transaminase (isomerizing): glmS (IOD65_01450).
(2) D-Glucosamine 6-phosphate <=> alpha-D-Glucosamine 1-phosphate. alpha-D-Glucosamine 1-phosphate <=> D-Glucosamine 6-phosphate (R02060, EC 5.4.2.10). Catalysed by phosphoglucosamine mutase: glmM (IOD65_01825).
(3) alpha-D-Glucosamine 1-phosphate <=> N-Acetyl-alpha-D-glucosamine 1-phosphate. Acetyl-CoA + alpha-D-Glucosamine 1-phosphate <=> CoA + N-Acetyl-alpha-D-glucosamine 1-phosphate (R05332, EC 2.3.1.157). Catalysed by bifunctional UDP-N-acetylglucosamine pyrophosphorylase / glucosamine-1-phosphate N-acetyltransferase: glmU (IOD65_01455).
(4) N-Acetyl-alpha-D-glucosamine 1-phosphate <=> UDP-N-acetyl-alpha-D-glucosamine. UTP + N-Acetyl-alpha-D-glucosamine 1-phosphate <=> Diphosphate + UDP-N-acetyl-alpha-D-glucosamine (R00416, EC 2.7.7.23). Catalysed by bifunctional UDP-N-acetylglucosamine pyrophosphorylase / glucosamine-1-phosphate N-acetyltransferase: glmU.
(5) UDP-N-acetyl-alpha-D-glucosamine <=> UDP-N-acetyl-3-(1-carboxyvinyl)-D-glucosamine. Phosphoenolpyruvate + UDP-N-acetyl-alpha-D-glucosamine <=> UDP-N-acetyl-3-(1-carboxyvinyl)-D-glucosamine + Orthophosphate (R00660, EC 2.5.1.7). Catalysed by UDP-N-acetylglucosamine 1-carboxyvinyltransferase: murA (IOD65_16385).
(6) UDP-N-acetyl-3-(1-carboxyvinyl)-D-glucosamine <=> UDP-N-acetylmuramate. UDP-N-acetylmuramate + NAD+ <=> UDP-N-acetyl-3-(1-carboxyvinyl)-D-glucosamine + NADH + H+ (R03191, EC 1.3.1.98). Catalysed by UDP-N-acetylmuramate dehydrogenase: murB (IOD65_08345). Alternatively: UDP-N-acetylmuramate + NADP+ <=> UDP-N-acetyl-3-(1-carboxyvinyl)-D-glucosamine + NADPH + H+ (R03192, EC 1.3.1.98). Catalysed by UDP-N-acetylmuramate dehydrogenase: murB.

## Reaction sequence 10 (genes listed for only part of it)
(1) GTP <=> Formamidopyrimidine nucleoside triphosphate. GTP + H2O <=> Formamidopyrimidine nucleoside triphosphate (R00428, EC 3.5.4.16). Catalysed by GTP cyclohydrolase IA: folE (IOD65_06630); GTP cyclohydrolase IB: IOD65_12705.
(2) Formamidopyrimidine nucleoside triphosphate <=> 2,5-Diaminopyrimidine nucleoside triphosphate. Formamidopyrimidine nucleoside triphosphate + H2O <=> 2,5-Diaminopyrimidine nucleoside triphosphate + Formate (R05046, EC 3.5.4.16). Catalysed by GTP cyclohydrolase IA: folE; GTP cyclohydrolase IB: IOD65_12705.
(3) 2,5-Diaminopyrimidine nucleoside triphosphate <=> 2,5-Diamino-6-(5'-triphosphoryl-3',4'-trihydroxy-2'-oxopentyl)-amino-4-oxopyrimidine (R05048, EC 3.5.4.16). Catalysed by GTP cyclohydrolase IA: folE; GTP cyclohydrolase IB: IOD65_12705.
(4) 2,5-Diamino-6-(5'-triphosphoryl-3',4'-trihydroxy-2'-oxopentyl)-amino-4-oxopyrimidine <=> 7,8-Dihydroneopterin 3'-triphosphate. 7,8-Dihydroneopterin 3'-triphosphate + H2O <=> 2,5-Diamino-6-(5'-triphosphoryl-3',4'-trihydroxy-2'-oxopentyl)-amino-4-oxopyrimidine (R04639, EC 3.5.4.16). Catalysed by GTP cyclohydrolase IA: folE; GTP cyclohydrolase IB: IOD65_12705.
(5) 7,8-Dihydroneopterin 3'-triphosphate <=> 6-Carboxy-5,6,7,8-tetrahydropterin. Reaction R09959.
(6) 6-Carboxy-5,6,7,8-tetrahydropterin <=> 7-Carboxy-7-carbaguanine. 6-Carboxy-5,6,7,8-tetrahydropterin <=> 7-Carboxy-7-carbaguanine + Ammonia (R10002, EC 4.3.99.3). Catalysed by 7-carboxy-7-deazaguanine synthase: queE (IOD65_05900).
(7) 7-Carboxy-7-carbaguanine <=> 7-Cyano-7-carbaguanine. 2 ATP + Ammonia + 7-Carboxy-7-carbaguanine <=> 2 AMP + 2 Diphosphate + 7-Cyano-7-carbaguanine (R09978, EC 6.3.4.20). Catalysed by 7-cyano-7-deazaguanine synthase: queC (IOD65_05895).
(8) 7-Cyano-7-carbaguanine <=> 7-Aminomethyl-7-carbaguanine. 7-Aminomethyl-7-carbaguanine + 2 NADP+ <=> 7-Cyano-7-carbaguanine + 2 NADPH + 2 H+ (R07605, EC 1.7.1.13). Catalysed by 7-cyano-7-deazaguanine reductase: queF (IOD65_06890).

## Reaction sequence 11 (genes listed for only part of it)
(1) Phosphoenolpyruvate + D-Erythrose 4-phosphate <=> 2-Dehydro-3-deoxy-D-arabino-heptonate 7-phosphate. Reaction R01826.
(2) 2-Dehydro-3-deoxy-D-arabino-heptonate 7-phosphate <=> 3-Dehydroquinate. 2-Dehydro-3-deoxy-D-arabino-heptonate 7-phosphate <=> 3-Dehydroquinate + Orthophosphate (R03083, EC 4.2.3.4). Catalysed by 3-dehydroquinate synthase: aroB (IOD65_02520).
(3) 3-Dehydroquinate <=> 3-Dehydroshikimate. 3-Dehydroquinate <=> 3-Dehydroshikimate + H2O (R03084, EC 4.2.1.10). Catalysed by 3-dehydroquinate dehydratase II: aroQ (IOD65_08415).
(4) 3-Dehydroshikimate <=> Shikimate. Shikimate + NADP+ <=> 3-Dehydroshikimate + NADPH + H+ (R02413, EC 1.1.1.25). Catalysed by shikimate dehydrogenase: aroE (IOD65_02925).
(5) Shikimate <=> Shikimate 3-phosphate. ATP + Shikimate <=> ADP + Shikimate 3-phosphate (R02412, EC 2.7.1.71). Catalysed by shikimate kinase: aroK (IOD65_02515).
(6) Shikimate 3-phosphate <=> 5-O-(1-Carboxyvinyl)-3-phosphoshikimate. Reaction R03460.
(7) 5-O-(1-Carboxyvinyl)-3-phosphoshikimate <=> Chorismate. 5-O-(1-Carboxyvinyl)-3-phosphoshikimate <=> Chorismate + Orthophosphate (R01714, EC 4.2.3.5). Catalysed by chorismate synthase: aroC (IOD65_10520).

## Reaction sequence 12 (genes listed for only part of it)
(1) Oxaloacetate + Acetyl-CoA <=> Citrate. Citrate + CoA <=> Acetyl-CoA + H2O + Oxaloacetate (R00351, EC 2.3.3.1, 2.3.3.5). Catalysed by citrate synthase: gltA (IOD65_04975); 2-methylcitrate synthase: prpC.
(2) Citrate <=> Isocitrate. Citrate <=> cis-Aconitate + H2O (R01325, EC 4.2.1.3). Catalysed by aconitate hydratase A / 2-methylisocitrate dehydratase: acnA. Then: Isocitrate <=> cis-Aconitate + H2O (R01900, EC 4.2.1.3). Catalysed by aconitate hydratase A / 2-methylisocitrate dehydratase: acnA. Alternatively: Citrate <=> Isocitrate (R01324, EC 4.2.1.3). Catalysed by aconitate hydratase A / 2-methylisocitrate dehydratase: acnA.
(3) Isocitrate <=> 2-Oxoglutarate. Reaction R01899 then R00268 or R00267 or R00709.

## Reaction sequence 13
(1) 3-Methyl-2-oxobutanoic acid + Acetyl-CoA <=> alpha-Isopropylmalate. alpha-Isopropylmalate + CoA <=> Acetyl-CoA + 3-Methyl-2-oxobutanoic acid + H2O (R01213, EC 2.3.3.13). Catalysed by 2-isopropylmalate synthase: leuA (IOD65_17275).
(2) alpha-Isopropylmalate => (2R,3S)-3-Isopropylmalate. alpha-Isopropylmalate <=> 2-Isopropylmaleate + H2O (R03968, EC 4.2.1.33). Catalysed by 3-isopropylmalate/(R)-2-methylmalate dehydratase large subunit: leuC (IOD65_17565); 3-isopropylmalate/(R)-2-methylmalate dehydratase small subunit: leuD (IOD65_17560). Then: (2R,3S)-3-Isopropylmalate <=> 2-Isopropylmaleate + H2O (R04001, EC 4.2.1.33). Catalysed by 3-isopropylmalate/(R)-2-methylmalate dehydratase large subunit: leuC; 3-isopropylmalate/(R)-2-methylmalate dehydratase small subunit: leuD.
(3) (2R,3S)-3-Isopropylmalate <=> 4-Methyl-2-oxopentanoate. (2R,3S)-3-Isopropylmalate + NAD+ <=> (2S)-2-Isopropyl-3-oxosuccinate + NADH + H+ (R04426, EC 1.1.1.85). Catalysed by 3-isopropylmalate dehydrogenase: leuB (IOD65_17550). Then: 4-Methyl-2-oxopentanoate + CO2 <=> (2S)-2-Isopropyl-3-oxosuccinate (R01652). Non-enzymatic.

## Reaction sequence 14 (genes listed for only part of it)
(1) L-Arginine <=> N2-Succinyl-L-arginine. Succinyl-CoA + L-Arginine <=> CoA + N2-Succinyl-L-arginine (R00832, EC 2.3.1.109). Catalysed by arginine N-succinyltransferase: astA (IOD65_02805), astA (IOD65_13970).
(2) N2-Succinyl-L-arginine <=> N2-Succinyl-L-ornithine. N2-Succinyl-L-arginine + 2 H2O <=> N2-Succinyl-L-ornithine + CO2 + 2 Ammonia (R04189, EC 3.5.3.23). Catalysed by succinylarginine dihydrolase: astB (IOD65_02815).
(3) N2-Succinyl-L-ornithine <=> N-Succinyl-L-glutamate 5-semialdehyde. Reaction R04217.
(4) N-Succinyl-L-glutamate 5-semialdehyde <=> N-Succinyl-L-glutamate. N-Succinyl-L-glutamate 5-semialdehyde + NAD+ + H2O <=> N-Succinyl-L-glutamate + NADH + H+ (R05049, EC 1.2.1.71). Catalysed by succinylglutamic semialdehyde dehydrogenase: astD (IOD65_02810).
(5) N-Succinyl-L-glutamate <=> L-Glutamate. N-Succinyl-L-glutamate + H2O <=> L-Glutamate + Succinate (R00411, EC 3.5.1.96). Catalysed by succinylglutamate desuccinylase: astE (IOD65_02820).

## Reaction sequence 15
(1) Octanoyl-[acp] <=> [Lipoyl-carrier protein E2]-N6-octanoyl-L-lysine. Octanoyl-[acp] + Lipoyl-carrier protein E2 <=> [Lipoyl-carrier protein E2]-N6-octanoyl-L-lysine + Acyl-carrier protein (R12427, EC 2.3.1.181). Catalysed by lipoyl(octanoyl) transferase: lipB (IOD65_04940).
(2) [Lipoyl-carrier protein E2]-N6-octanoyl-L-lysine <=> Enzyme N6-(dihydrolipoyl)lysine. [Lipoyl-carrier protein E2]-N6-octanoyl-L-lysine + [Fe-S] cluster scaffold protein carrying a [4Fe-4S]2+ cluster + 2 S-Adenosyl-L-methionine + 2 Reduced [2Fe-2S] ferredoxin + 8 H+ <=> Enzyme N6-(dihydrolipoyl)lysine + [Fe-S] cluster scaffold protein + 2 Hydrogen sulfide + 4 Fe2+ + 2 L-Methionine + 2 5'-Deoxyadenosine + 2 Oxidized [2Fe-2S] ferredoxin (R12423, EC 2.8.1.8). Catalysed by lipoyl synthase: lipA (IOD65_06805), lipA (IOD65_10490).
(3) From the substrate of step 1: Octanoyl-[acp] <=> [Glycine cleavage system H]-N6-octanoyl-L-lysine. Octanoyl-[acp] + Glycine cleavage system H <=> [Glycine cleavage system H]-N6-octanoyl-L-lysine + Acyl-carrier protein (R12428, EC 2.3.1.181). Catalysed by lipoyl(octanoyl) transferase: lipB.

This pathway is Metabolic pathways - Acinetobacter sp. Ac-14.
KEGG pathway acic01100
Class: Pathway map
